HepG2_ecModel_batch (SysBioChalmers/EnzymeConstrained_humanModels): Transport (part 30 of 78)
Organism: an organism or community that the file does not name
16366 reactions and 2061 genes.
The model file names no subsystems; reactions are grouped by the subsystem or pathway that their identifiers have in BiGG, VMH, KEGG or MetaCyc, so a group may be only a fragment of its pathway.

reaction | equation | compartment | EC | gene rule | PMID
HMR_1134_REVNo4: (reversible) (No4) | 7.93651e-05 prot_P49189 [extracellular] + pmet_HMR_1134_REV [endoplasmic reticulum] => 20-COOH-LTB4 [endoplasmic reticulum] + H+ [endoplasmic reticulum] + NADH [endoplasmic reticulum] | several | - | - | -
HMR_1692_REVNo4: (reversible) (No4) | 1.15741e-06 prot_P49189 [extracellular] + pmet_HMR_1692_REV [cytosol] => 3alpha,7alpha-dihydroxy-5beta-cholestan-26-al [cytosol] + H2O [cytosol] + NAD+ [cytosol] | several | - | - | -
draw_prot_P49247 | 33.2687 prot_pool [peroxisome] => prot_P49247 [extracellular] | several | - | RPIA | -
draw_prot_P49326 | 60.2199 prot_pool [peroxisome] => prot_P49326 [extracellular] | several | - | FMO5 [unknown_397] | -
draw_prot_P49327 | 273.425 prot_pool [peroxisome] => prot_P49327 [extracellular] | several | - | FASN | -
HMR_2152No2: (No2) | pmet_HMR_2152 [cytosol] + 6.61376e-11 prot_P49327 [extracellular] => [ACP] [cytosol] + acetoacetyl-[ACP] [cytosol] + CO2 [cytosol] | several | - | - | -
HMR_2153No1: (No1) | acetoacetyl-[ACP] [cytosol] + H+ [cytosol] + NADPH [cytosol] + 8.05854e-07 prot_P49327 [extracellular] => (R)-3-hydroxybutanoyl-[ACP] [cytosol] + NADP+ [cytosol] | several | - | - | -
HMR_2154No1: (No1) | (R)-3-hydroxybutanoyl-[ACP] [cytosol] + 6.61376e-11 prot_P49327 [extracellular] => but-2-enoyl-[ACP] [cytosol] + H2O [cytosol] | several | - | - | -
HMR_2155No3: (No3) | 8.05854e-07 prot_P49327 [extracellular] + pmet_HMR_2155 [cytosol] => butyryl-[ACP] [cytosol] + NADP+ [cytosol] | several | - | - | -
HMR_2156No2: (No2) | 6.61376e-11 prot_P49327 [extracellular] + pmet_HMR_2156 [cytosol] => [ACP] [cytosol] + 3-oxohexanoyl-[ACP] [cytosol] + CO2 [cytosol] | several | - | - | -
HMR_2157No1: (No1) | 3-oxohexanoyl-[ACP] [cytosol] + H+ [cytosol] + NADPH [cytosol] + 8.05854e-07 prot_P49327 [extracellular] => D-3-hydroxyhexanoyl-[ACP] [cytosol] + NADP+ [cytosol] | several | - | - | -
HMR_2158No1: (No1) | D-3-hydroxyhexanoyl-[ACP] [cytosol] + 6.61376e-11 prot_P49327 [extracellular] => (2E)-hexenoyl-[ACP] [cytosol] + H2O [cytosol] | several | - | - | -
HMR_2159No1: (No1) | (2E)-hexenoyl-[ACP] [cytosol] + H+ [cytosol] + NADPH [cytosol] + 8.05854e-07 prot_P49327 [extracellular] => hexanoyl-[ACP] [cytosol] + NADP+ [cytosol] | several | - | - | -
HMR_2160No2: (No2) | 6.61376e-11 prot_P49327 [extracellular] + pmet_HMR_2160 [cytosol] => [ACP] [cytosol] + 3-oxooctanoyl-[ACP] [cytosol] + CO2 [cytosol] | several | - | - | -
HMR_2161No1: (No1) | 3-oxooctanoyl-[ACP] [cytosol] + H+ [cytosol] + NADPH [cytosol] + 8.05854e-07 prot_P49327 [extracellular] => (R)-3-hydroxyoctanoyl-[ACP] [cytosol] + NADP+ [cytosol] | several | - | - | -
HMR_2162No1: (No1) | (R)-3-hydroxyoctanoyl-[ACP] [cytosol] + 6.61376e-11 prot_P49327 [extracellular] => (2E)-octenoyl-[ACP] [cytosol] + H2O [cytosol] | several | - | - | -
HMR_2163No1: (No1) | (2E)-octenoyl-[ACP] [cytosol] + H+ [cytosol] + NADPH [cytosol] + 8.05854e-07 prot_P49327 [extracellular] => NADP+ [cytosol] + octanoyl-[ACP] [cytosol] | several | - | - | -
HMR_2164No2: (No2) | 6.61376e-11 prot_P49327 [extracellular] + pmet_HMR_2164 [cytosol] => [ACP] [cytosol] + 3-oxodecanoyl-[ACP] [cytosol] + CO2 [cytosol] | several | - | - | -
HMR_2165No1: (No1) | 3-oxodecanoyl-[ACP] [cytosol] + H+ [cytosol] + NADPH [cytosol] + 8.05854e-07 prot_P49327 [extracellular] => (R)-3-hydroxydecanoyl-[ACP] [cytosol] + NADP+ [cytosol] | several | - | - | -
HMR_2166No1: (No1) | (R)-3-hydroxydecanoyl-[ACP] [cytosol] + 6.61376e-11 prot_P49327 [extracellular] => (2E)-decenoyl-[ACP] [cytosol] + H2O [cytosol] | several | - | - | -
HMR_2167No1: (No1) | (2E)-decenoyl-[ACP] [cytosol] + H+ [cytosol] + NADPH [cytosol] + 8.05854e-07 prot_P49327 [extracellular] => decanoyl-[ACP] [cytosol] + NADP+ [cytosol] | several | - | - | -
HMR_2168No2: (No2) | 6.61376e-11 prot_P49327 [extracellular] + pmet_HMR_2168 [cytosol] => [ACP] [cytosol] + 3-oxododecanoyl-[ACP] [cytosol] + CO2 [cytosol] | several | - | - | -
HMR_2169No1: (No1) | 3-oxododecanoyl-[ACP] [cytosol] + H+ [cytosol] + NADPH [cytosol] + 8.05854e-07 prot_P49327 [extracellular] => D-3-hydroxydodecanoyl-[ACP] [cytosol] + NADP+ [cytosol] | several | - | - | -
HMR_2170No1: (No1) | D-3-hydroxydodecanoyl-[ACP] [cytosol] + 6.61376e-11 prot_P49327 [extracellular] => (2E)-dodecenoyl-[ACP] [cytosol] + H2O [cytosol] | several | - | - | -
HMR_2171No1: (No1) | (2E)-dodecenoyl-[ACP] [cytosol] + H+ [cytosol] + NADPH [cytosol] + 8.05854e-07 prot_P49327 [extracellular] => dodecanoyl-[ACP] [cytosol] + NADP+ [cytosol] | several | - | - | -
HMR_2172No1: (No1) | dodecanoyl-[ACP] [cytosol] + H2O [cytosol] + 6.61376e-11 prot_P49327 [extracellular] => [ACP] [cytosol] + lauric acid [cytosol] | several | - | - | -
HMR_2173No2: (No2) | 6.61376e-11 prot_P49327 [extracellular] + pmet_HMR_2173 [cytosol] => [ACP] [cytosol] + 3-oxotetradecanoyl-[ACP] [cytosol] + CO2 [cytosol] | several | - | - | -
HMR_2174No1: (No1) | 3-oxotetradecanoyl-[ACP] [cytosol] + H+ [cytosol] + NADPH [cytosol] + 8.05854e-07 prot_P49327 [extracellular] => HMA [cytosol] + NADP+ [cytosol] | several | - | - | -
HMR_2175No1: (No1) | HMA [cytosol] + 6.61376e-11 prot_P49327 [extracellular] => (2E)-tetradecenoyl-[ACP] [cytosol] + H2O [cytosol] | several | - | - | -
HMR_2176No1: (No1) | (2E)-tetradecenoyl-[ACP] [cytosol] + H+ [cytosol] + NADPH [cytosol] + 8.05854e-07 prot_P49327 [extracellular] => NADP+ [cytosol] + tetradecanoyl-[ACP] [cytosol] | several | - | - | -
HMR_2177No1: (No1) | H2O [cytosol] + tetradecanoyl-[ACP] [cytosol] + 6.61376e-11 prot_P49327 [extracellular] => [ACP] [cytosol] + myristic acid [cytosol] | several | - | - | -
HMR_2178No2: (No2) | 6.61376e-11 prot_P49327 [extracellular] + pmet_HMR_2178 [cytosol] => [ACP] [cytosol] + 3-oxohexadecanoyl-[ACP] [cytosol] + CO2 [cytosol] | several | - | - | -
HMR_2179No1: (No1) | 3-oxohexadecanoyl-[ACP] [cytosol] + H+ [cytosol] + NADPH [cytosol] + 8.05854e-07 prot_P49327 [extracellular] => (R)-3-hydroxypalmitoyl-[ACP] [cytosol] + NADP+ [cytosol] | several | - | - | -
HMR_2180No1: (No1) | (R)-3-hydroxypalmitoyl-[ACP] [cytosol] + 6.61376e-11 prot_P49327 [extracellular] => (2E)-hexadecenoyl-[ACP] [cytosol] + H2O [cytosol] | several | - | - | -
HMR_2181No1: (No1) | (2E)-hexadecenoyl-[ACP] [cytosol] + H+ [cytosol] + NADPH [cytosol] + 8.05854e-07 prot_P49327 [extracellular] => hexadecanoyl-[ACP] [cytosol] + NADP+ [cytosol] | several | - | - | -
HMR_2182No1: (No1) | H2O [cytosol] + hexadecanoyl-[ACP] [cytosol] + 6.61376e-11 prot_P49327 [extracellular] => [ACP] [cytosol] + palmitate [cytosol] | several | - | - | -
HMR_2151No2: (No2) | 0.000102881 prot_P49327 [extracellular] + pmet_HMR_2151 [cytosol] => CoA [cytosol] + malonyl-[ACP] [cytosol] | several | - | - | -
HMR_0030No28: (No28) | 6.61376e-11 prot_P49327 [extracellular] + pmet_HMR_0030 [cytosol] => activation-ppara [nucleus] | several | - | - | -
draw_prot_P49336 | 53.2833 prot_pool [peroxisome] => prot_P49336 [extracellular] | several | - | CDK8 | -
HMR_9577No135: (No135) | pmet_HMR_9577 [cytosol] + 0.000992063 prot_P49336 [extracellular] => ADP [cytosol] + phosphoprotein [cytosol] | several | - | - | -
draw_prot_P49354 | 44.4082 prot_pool [peroxisome] => prot_P49354 [extracellular] | several | - | FNTA | -
HMR_7166No1: (No1) | pmet_HMR_7166 [cytosol] + 0.000420875 prot_P49354 [extracellular] => PPi [cytosol] + S-farnesyl-protein [cytosol] | several | - | - | -
draw_prot_P49356 | 48.7732 prot_pool [peroxisome] => prot_P49356 [extracellular] | several | - | FNTB | -
HMR_7166No2: (No2) | pmet_HMR_7166 [cytosol] + 0.000420875 prot_P49356 [extracellular] => PPi [cytosol] + S-farnesyl-protein [cytosol] | several | - | - | -
draw_prot_P49411 | 49.541 prot_pool [peroxisome] => prot_P49411 [extracellular] | several | - | TUFM | -
draw_prot_P49419 | 58.4865 prot_pool [peroxisome] => prot_P49419 [extracellular] | several | - | ALDH7A1 | -
HMR_8357No5: (No5) | pmet_HMR_8357 [mitochondria] + 1.41004e-05 prot_P49419 [extracellular] => acetate [mitochondria] + H+ [mitochondria] + NADH [mitochondria] | several | - | - | -
HMR_8503No5: (No5) | 7.93651e-05 prot_P49419 [extracellular] + pmet_HMR_8503 [cytosol] => H+ [cytosol] + L-lactate [cytosol] + NADH [cytosol] | several | - | - | -
HMR_8504No5: (No5) | 7.93651e-05 prot_P49419 [extracellular] + pmet_HMR_8504 [cytosol] => D-lactate [cytosol] + H+ [cytosol] + NADH [cytosol] | several | - | - | -
HMR_8506No5: (No5) | 7.93651e-05 prot_P49419 [extracellular] + pmet_HMR_8506 [mitochondria] => H+ [mitochondria] + L-lactate [mitochondria] + NADH [mitochondria] | several | - | - | -
HMR_8605No5: (No5) | 7.93651e-05 prot_P49419 [extracellular] + pmet_HMR_8605 [cytosol] => 4-acetamidobutanoate [cytosol] + H+ [cytosol] + NADH [cytosol] | several | - | - | -
HMR_8440No1: (No1) | betaine [mitochondria] + H2O [mitochondria] + NAD+ [mitochondria] + 7.93651e-05 prot_P49419 [extracellular] => betaine [mitochondria] + 2 H+ [mitochondria] + NADH [mitochondria] | several | - | - | -
HMR_8784No5: (No5) | 7.93651e-05 prot_P49419 [extracellular] + pmet_HMR_8784 [cytosol] => H+ [cytosol] + imidazole-4-acetate [cytosol] + NADH [cytosol] | several | - | - | -
HMR_8786No3: (No3) | 7.93651e-05 prot_P49419 [extracellular] + pmet_HMR_8786 [mitochondria] => H+ [mitochondria] + imidazole-4-acetate [mitochondria] + NADH [mitochondria] | several | - | - | -
HMR_4737No1: (No1) | 2-aminoadipate 6-semialdehyde [cytosol] + H2O [cytosol] + NAD+ [cytosol] + 7.93651e-05 prot_P49419 [extracellular] => H+ [cytosol] + L-2-aminoadipate [cytosol] + NADH [cytosol] | several | - | - | -
HMR_8563No3: (No3) | 2.45821e-05 prot_P49419 [extracellular] + pmet_HMR_8563 [mitochondria] => H+ [mitochondria] + indoleacetate [mitochondria] + NADH [mitochondria] | several | - | - | -
HMR_4797No5: (No5) | 7.93651e-05 prot_P49419 [extracellular] + pmet_HMR_4797 [cytosol] => H+ [cytosol] + methylmalonate [cytosol] + NADH [cytosol] | several | - | - | -
HMR_6714No5: (No5) | 2.45821e-05 prot_P49419 [extracellular] + pmet_HMR_6714 [cytosol] => H+ [cytosol] + indoleacetate [cytosol] + NADH [cytosol] | several | - | - | -
HMR_4079No5: (No5) | 1.00644e-06 prot_P49419 [extracellular] + pmet_HMR_4079 [cytosol] => beta-alanine [cytosol] + H+ [cytosol] + NADPH [cytosol] | several | - | - | -
HMR_7993No5: (No5) | 7.93651e-05 prot_P49419 [extracellular] + pmet_HMR_7993 [cytosol] => beta-alanine [cytosol] + H+ [cytosol] + NADH [cytosol] | several | - | - | -
HMR_3759No6: (No6) | 7.93651e-05 prot_P49419 [extracellular] + pmet_HMR_3759 [mitochondria] => H+ [mitochondria] + methylmalonate [mitochondria] + NADH [mitochondria] | several | - | - | -
HMR_8775No5: (No5) | 7.93651e-05 prot_P49419 [extracellular] + pmet_HMR_8775 [cytosol] => glycolate [cytosol] + H+ [cytosol] + NADH [cytosol] | several | - | - | -
HMR_8778No5: (No5) | 7.93651e-05 prot_P49419 [extracellular] + pmet_HMR_8778 [mitochondria] => glycolate [mitochondria] + H+ [mitochondria] + NADH [mitochondria] | several | - | - | -
HMR_1132No5: (No5) | 1.15741e-06 prot_P49419 [extracellular] + pmet_HMR_1132 [cytosol] => 20-oxo-LTB4 [cytosol] + H2O [cytosol] + NAD+ [cytosol] | several | - | - | -
HMR_1133No5: (No5) | 1.15741e-06 prot_P49419 [extracellular] + pmet_HMR_1133 [mitochondria] => 20-oxo-LTB4 [mitochondria] + H2O [mitochondria] + NAD+ [mitochondria] | several | - | - | -
HMR_1134No5: (No5) | 1.15741e-06 prot_P49419 [extracellular] + pmet_HMR_1134 [endoplasmic reticulum] => 20-oxo-LTB4 [endoplasmic reticulum] + H2O [endoplasmic reticulum] + NAD+ [endoplasmic reticulum] | several | - | - | -
HMR_1289No5: (No5) | 7.93651e-05 prot_P49419 [extracellular] + pmet_HMR_1289 [peroxisome] => 20-COOH-LTE4 [peroxisome] + H+ [peroxisome] + NADH [peroxisome] | several | - | - | -
HMR_0456No5: (No5) | 7.93651e-05 prot_P49419 [extracellular] + pmet_HMR_0456 [cytosol] => glycerate [cytosol] + H+ [cytosol] + NADH [cytosol] | several | - | - | -
HMR_0459No5: (No5) | 7.93651e-05 prot_P49419 [extracellular] + pmet_HMR_0459 [mitochondria] => glycerate [mitochondria] + H+ [mitochondria] + NADH [mitochondria] | several | - | - | -
HMR_1692No5: (No5) | 7.93651e-05 prot_P49419 [extracellular] + pmet_HMR_1692 [cytosol] => 3alpha,7alpha-dihydroxy-5beta-cholestanate [cytosol] + H+ [cytosol] + NADH [cytosol] | several | - | - | -
HMR_4559No5: (No5) | 7.93651e-05 prot_P49419 [extracellular] + pmet_HMR_4559 [cytosol] => 5-hydroxyindoleacetate [cytosol] + H+ [cytosol] + NADH [cytosol] | several | - | - | -
HMR_1132_REVNo5: (reversible) (No5) | 7.93651e-05 prot_P49419 [extracellular] + pmet_HMR_1132_REV [cytosol] => 20-COOH-LTB4 [cytosol] + H+ [cytosol] + NADH [cytosol] | several | - | - | -
HMR_1133_REVNo5: (reversible) (No5) | 7.93651e-05 prot_P49419 [extracellular] + pmet_HMR_1133_REV [mitochondria] => 20-COOH-LTB4 [mitochondria] + H+ [mitochondria] + NADH [mitochondria] | several | - | - | -
HMR_1134_REVNo5: (reversible) (No5) | 7.93651e-05 prot_P49419 [extracellular] + pmet_HMR_1134_REV [endoplasmic reticulum] => 20-COOH-LTB4 [endoplasmic reticulum] + H+ [endoplasmic reticulum] + NADH [endoplasmic reticulum] | several | - | - | -
HMR_1692_REVNo5: (reversible) (No5) | 1.15741e-06 prot_P49419 [extracellular] + pmet_HMR_1692_REV [cytosol] => 3alpha,7alpha-dihydroxy-5beta-cholestan-26-al [cytosol] + H2O [cytosol] + NAD+ [cytosol] | several | - | - | -
draw_prot_P49441 | 43.9975 prot_pool [peroxisome] => prot_P49441 [extracellular] | several | - | INPP1 [unknown_398] | -
HMR_6569No1: (No1) | 1D-myo-inositol-1,3,4-trisphosphate [cytosol] + H2O [cytosol] + 3.05474e-05 prot_P49441 [extracellular] => 1D-myo-inositol-3,4-bisphosphate [cytosol] + Pi [cytosol] | several | - | - | -
HMR_6570No1: (No1) | 1D-myo-inositol-3,4-bisphosphate [cytosol] + H2O [cytosol] + 2.86074e-07 prot_Q96PE3 [extracellular] => 1D-myo-inositol-3-phosphate [cytosol] + Pi [cytosol] | several | - | - | -
draw_prot_P49448 | 61.4334 prot_pool [peroxisome] => prot_P49448 [extracellular] | several | - | GLUD2 [unknown_399] | -
HMR_3802No2: (No2) | pmet_HMR_3802 [mitochondria] + 2.13675e-06 prot_P49448 [extracellular] => glutamate [mitochondria] + H2O [mitochondria] + NAD+ [mitochondria] | several | - | - | -
HMR_3804No2: (No2) | 7.16846e-07 prot_P49448 [extracellular] + pmet_HMR_3804 [mitochondria] => glutamate [mitochondria] + H2O [mitochondria] + NADP+ [mitochondria] | several | - | - | -
HMR_3802_REVNo2: (reversible) (No2) | 3.34672e-06 prot_P49448 [extracellular] + pmet_HMR_3802_REV [mitochondria] => AKG [mitochondria] + H+ [mitochondria] + NADH [mitochondria] + NH3 [mitochondria] | several | - | - | -
HMR_3804_REVNo2: (reversible) (No2) | 6.9514e-07 prot_P49448 [extracellular] + pmet_HMR_3804_REV [mitochondria] => AKG [mitochondria] + H+ [mitochondria] + NADPH [mitochondria] + NH3 [mitochondria] | several | - | - | -
draw_prot_P49585 | 41.7306 prot_pool [peroxisome] => prot_P49585 [extracellular] | several | - | PCYT1A [unknown_400] | -
HMR_0638No2: (No2) | pmet_HMR_0638 [cytosol] + 8.34168e-06 prot_P49585 [extracellular] => CDP-choline [cytosol] + H+ [cytosol] + PPi [cytosol] | several | - | - | -
draw_prot_P49588 | 106.809 prot_pool [peroxisome] => prot_P49588 [extracellular] | several | - | AARS | -
HMR_5131No1: (No1) | pmet_HMR_5131 [cytosol] + 2.31481e-06 prot_P49588 [extracellular] => AMP [cytosol] + L-alanyl-tRNA(ala) [cytosol] + PPi [cytosol] | several | - | - | -
draw_prot_P49589 | 85.4724 prot_pool [peroxisome] => prot_P49589 [extracellular] | several | - | CARS [unknown_401] | -
HMR_5135No1: (No1) | pmet_HMR_5135 [cytosol] + 1.95618e-06 prot_P49589 [extracellular] => AMP [cytosol] + L-cysteinyl-tRNA(cys) [cytosol] + PPi [cytosol] | several | - | - | -
draw_prot_P49590 | 56.8878 prot_pool [peroxisome] => prot_P49590 [extracellular] | several | - | HARS2 | -
HMR_5139No1: (No1) | pmet_HMR_5139 [cytosol] + 6.94444e-06 prot_P49590 [extracellular] => AMP [cytosol] + L-histidyl-tRNA(his) [cytosol] + PPi [cytosol] | several | - | - | -
draw_prot_P49591 | 58.7766 prot_pool [peroxisome] => prot_P49591 [extracellular] | several | - | SARS [unknown_402] | -
HMR_5147No1: (No1) | pmet_HMR_5147 [cytosol] + 7.12251e-05 prot_P49591 [extracellular] => AMP [cytosol] + L-seryl-tRNA(ser) [cytosol] + PPi [cytosol] | several | - | - | -
draw_prot_P49593 | 49.8305 prot_pool [peroxisome] => prot_P49593 [extracellular] | several | - | PPM1F | -
HMR_9578No9: (No9) | pmet_HMR_9578 [cytosol] + 1.63399e-06 prot_P49593 [extracellular] => [protein] [cytosol] + Pi [cytosol] | several | - | - | -
draw_prot_P49619 | 89.1232 prot_pool [peroxisome] => prot_P49619 [extracellular] | several | - | DGKG | -
HMR_0604No1: (No1) | pmet_HMR_0604 [cytosol] + 1.20773e-05 prot_P49619 [extracellular] => ADP [cytosol] + phosphatidate-LD-TAG pool [cytosol] | several | - | - | -
draw_prot_P49641 | 130.538 prot_pool [peroxisome] => prot_P49641 [extracellular] | several | - | MAN2A2 | -
HMR_7324No2: (No2) | pmet_HMR_7324 [Golgi apparatus] + 5.94813e-05 prot_P49641 [extracellular] => 2 mannose [Golgi apparatus] + nm2masn [Golgi apparatus] | several | - | - | -
HMR_7325No1: (No1) | nm2masn [Golgi apparatus] + UDP-N-acetylglucosamine [Golgi apparatus] + 1.4881e-05 prot_Q10469 [extracellular] => n2m2masn [Golgi apparatus] + UDP [Golgi apparatus] | several | - | - | -
HMR_7332No1: (No1) | GDP-L-fucose [Golgi apparatus] + n2m2masn [Golgi apparatus] + 0.000617284 prot_Q9BYC5 [extracellular] => fn2m2masn [Golgi apparatus] + GDP [Golgi apparatus] | several | - | - | -
draw_prot_P49674 | 47.3147 prot_pool [peroxisome] => prot_P49674 [extracellular] | several | - | CSNK1E [unknown_403] | -
HMR_9577No268: (No268) | pmet_HMR_9577 [cytosol] + 1.73611 prot_P49674 [extracellular] => ADP [cytosol] + phosphoprotein [cytosol] | several | - | - | -
draw_prot_P49675 | 31.9136 prot_pool [peroxisome] => prot_P49675 [extracellular] | several | - | STAR [unknown_404] | -
HMR_1924No3: (No3) | pmet_HMR_1924 [cytosol] + 9.67867e-06 prot_P49675 [extracellular] => cholesterol-STAR [cytosol] | several | - | - | -
draw_prot_P49748 | 70.3895 prot_pool [peroxisome] => prot_P49748 [extracellular] | several | - | ACADVL | -
HMR_4480No2: (No2) | pmet_HMR_4480 [cytosol] + 6.82501e-06 prot_P49748 [extracellular] => ATP [cytosol] + dAMP [cytosol] | several | - | - | -
HMR_3444No1: (No1) | 6.82501e-06 prot_P49748 [extracellular] + pmet_HMR_3444 [mitochondria] => 2-trans-cis,cis,cis,cis-4,8,11,14-eicosapentaenoyl-CoA [mitochondria] + FADH2 [mitochondria] | several | - | - | -
HMR_3448No1: (No1) | 6.82501e-06 prot_P49748 [extracellular] + pmet_HMR_3448 [mitochondria] => FADH2 [mitochondria] + trans-2-cis,cis,cis-8,11,14-eicosatetraenoyl-CoA [mitochondria] | several | - | - | -
HMR_3452No1: (No1) | 6.82501e-06 prot_P49748 [extracellular] + pmet_HMR_3452 [mitochondria] => (2E,6Z,9Z,12Z)-octadecatetraenoyl-CoA [mitochondria] + FADH2 [mitochondria] | several | - | - | -
HMR_3456No1: (No1) | 6.82501e-06 prot_P49748 [extracellular] + pmet_HMR_3456 [mitochondria] => (2E,4Z,7Z,10Z)-hexadecatetraenoyl-CoA [mitochondria] + H2O2 [mitochondria] | several | - | - | -
HMR_3107No1: (No1) | 6.82501e-06 prot_P49748 [extracellular] + pmet_HMR_3107 [mitochondria] => (2E)-docosenoyl-CoA [mitochondria] + FADH2 [mitochondria] | several | - | - | -
HMR_3111No1: (No1) | 6.82501e-06 prot_P49748 [extracellular] + pmet_HMR_3111 [mitochondria] => (2E)-eicosenoyl-CoA [mitochondria] + FADH2 [mitochondria] | several | - | - | -
HMR_3115No1: (No1) | 6.82501e-06 prot_P49748 [extracellular] + pmet_HMR_3115 [mitochondria] => (2E)-octadecenoyl-CoA [mitochondria] + FADH2 [mitochondria] | several | - | - | -
HMR_3121No1: (No1) | 0.000128008 prot_P49748 [extracellular] + pmet_HMR_3121 [mitochondria] => (2E)-hexadecenoyl-CoA [mitochondria] + FADH2 [mitochondria] | several | - | - | -
HMR_3128No1: (No1) | 6.82501e-06 prot_P49748 [extracellular] + pmet_HMR_3128 [mitochondria] => (2E)-tetradecenoyl-CoA [mitochondria] + FADH2 [mitochondria] | several | - | - | -
HMR_3135No1: (No1) | 6.82501e-06 prot_P49748 [extracellular] + pmet_HMR_3135 [mitochondria] => (2E)-dodecenoyl-CoA [mitochondria] + FADH2 [mitochondria] | several | - | - | -
HMR_3398No3: (No3) | 6.82501e-06 prot_P49748 [extracellular] + pmet_HMR_3398 [mitochondria] => 7 acetyl-CoA [mitochondria] + 5 FADH2 [mitochondria] + 6 H+ [mitochondria] + 6 NADH [mitochondria] | several | - | - | -
HMR_3406No3: (No3) | 6.82501e-06 prot_P49748 [extracellular] + pmet_HMR_3406 [mitochondria] => 9 acetyl-CoA [mitochondria] + 7 FADH2 [mitochondria] + 8 H+ [mitochondria] + 8 NADH [mitochondria] | several | - | - | -
HMR_3407No3: (No3) | 6.82501e-06 prot_P49748 [extracellular] + pmet_HMR_3407 [mitochondria] => 9 acetyl-CoA [mitochondria] + 7 FADH2 [mitochondria] + 8 H+ [mitochondria] + 8 NADH [mitochondria] | several | - | - | -
HMR_3408No3: (No3) | 6.82501e-06 prot_P49748 [extracellular] + pmet_HMR_3408 [mitochondria] => 9 acetyl-CoA [mitochondria] + 7 FADH2 [mitochondria] + 8 H+ [mitochondria] + 8 NADH [mitochondria] | several | - | - | -
HMR_3409No3: (No3) | 6.82501e-06 prot_P49748 [extracellular] + pmet_HMR_3409 [mitochondria] => 9 acetyl-CoA [mitochondria] + 6 FADH2 [mitochondria] + 8 H+ [mitochondria] + 8 NADH [mitochondria] | several | - | - | -
HMR_3411No3: (No3) | 6.82501e-06 prot_P49748 [extracellular] + pmet_HMR_3411 [mitochondria] => 10 acetyl-CoA [mitochondria] + 8 FADH2 [mitochondria] + 9 H+ [mitochondria] + 9 NADH [mitochondria] | several | - | - | -
HMR_3413No3: (No3) | 6.82501e-06 prot_P49748 [extracellular] + pmet_HMR_3413 [mitochondria] => 10 acetyl-CoA [mitochondria] + 7 FADH2 [mitochondria] + 9 H+ [mitochondria] + 9 NADH [mitochondria] | several | - | - | -
HMR_3414No3: (No3) | 6.82501e-06 prot_P49748 [extracellular] + pmet_HMR_3414 [mitochondria] => 10 acetyl-CoA [mitochondria] + 6 FADH2 [mitochondria] + 9 H+ [mitochondria] + 9 NADH [mitochondria] | several | - | - | -
HMR_3416No3: (No3) | 6.82501e-06 prot_P49748 [extracellular] + pmet_HMR_3416 [mitochondria] => 11 acetyl-CoA [mitochondria] + 9 FADH2 [mitochondria] + 10 H+ [mitochondria] + 10 NADH [mitochondria] | several | - | - | -
HMR_3421No3: (No3) | 6.82501e-06 prot_P49748 [extracellular] + pmet_HMR_3421 [mitochondria] => 11 acetyl-CoA [mitochondria] + 6 FADH2 [mitochondria] + 10 H+ [mitochondria] + 10 NADH [mitochondria] | several | - | - | -
HMR_3422No3: (No3) | 6.82501e-06 prot_P49748 [extracellular] + pmet_HMR_3422 [mitochondria] => 11 acetyl-CoA [mitochondria] + 5 FADH2 [mitochondria] + 10 H+ [mitochondria] + 10 NADH [mitochondria] | several | - | - | -
HMR_3423No3: (No3) | 6.82501e-06 prot_P49748 [extracellular] + pmet_HMR_3423 [mitochondria] => 10 acetyl-CoA [mitochondria] + 7 FADH2 [mitochondria] + 9 H+ [mitochondria] + 9 NADH [mitochondria] | several | - | - | -
HMR_3424No3: (No3) | 6.82501e-06 prot_P49748 [extracellular] + pmet_HMR_3424 [mitochondria] => 11 acetyl-CoA [mitochondria] + 8 FADH2 [mitochondria] + 10 H+ [mitochondria] + 10 NADH [mitochondria] | several | - | - | -
HMR_3425No3: (No3) | 6.82501e-06 prot_P49748 [extracellular] + pmet_HMR_3425 [mitochondria] => 11 acetyl-CoA [mitochondria] + 7 FADH2 [mitochondria] + 10 H+ [mitochondria] + 10 NADH [mitochondria] | several | - | - | -
HMR_3426No3: (No3) | 6.82501e-06 prot_P49748 [extracellular] + pmet_HMR_3426 [mitochondria] => 9 acetyl-CoA [mitochondria] + 5 FADH2 [mitochondria] + 8 H+ [mitochondria] + 8 NADH [mitochondria] | several | - | - | -
HMR_9719No3: (No3) | 6.82501e-06 prot_P49748 [extracellular] + pmet_HMR_9719 [mitochondria] => 9 acetyl-CoA [mitochondria] + 4 FADH2 [mitochondria] + 8 H+ [mitochondria] + 8 NADH [mitochondria] | several | - | - | -
HMR_3427No3: (No3) | 6.82501e-06 prot_P49748 [extracellular] + pmet_HMR_3427 [mitochondria] => 10 acetyl-CoA [mitochondria] + 5 FADH2 [mitochondria] + 9 H+ [mitochondria] + 9 NADH [mitochondria] | several | - | - | -
HMR_3428No3: (No3) | 6.82501e-06 prot_P49748 [extracellular] + pmet_HMR_3428 [mitochondria] => 10 acetyl-CoA [mitochondria] + 4 FADH2 [mitochondria] + 9 H+ [mitochondria] + 9 NADH [mitochondria] | several | - | - | -
HMR_3429No3: (No3) | 6.82501e-06 prot_P49748 [extracellular] + pmet_HMR_3429 [mitochondria] => 11 acetyl-CoA [mitochondria] + 5 FADH2 [mitochondria] + 10 H+ [mitochondria] + 10 NADH [mitochondria] | several | - | - | -
HMR_3430No3: (No3) | 6.82501e-06 prot_P49748 [extracellular] + pmet_HMR_3430 [mitochondria] => 11 acetyl-CoA [mitochondria] + 4 FADH2 [mitochondria] + 10 H+ [mitochondria] + 10 NADH [mitochondria] | several | - | - | -
HMR_3431No3: (No3) | 6.82501e-06 prot_P49748 [extracellular] + pmet_HMR_3431 [mitochondria] => 10 acetyl-CoA [mitochondria] + 6 FADH2 [mitochondria] + 9 H+ [mitochondria] + 9 NADH [mitochondria] | several | - | - | -
HMR_3432No3: (No3) | 6.82501e-06 prot_P49748 [extracellular] + pmet_HMR_3432 [mitochondria] => 11 acetyl-CoA [mitochondria] + 7 FADH2 [mitochondria] + 10 H+ [mitochondria] + 10 NADH [mitochondria] | several | - | - | -
HMR_3433No3: (No3) | 6.82501e-06 prot_P49748 [extracellular] + pmet_HMR_3433 [mitochondria] => 11 acetyl-CoA [mitochondria] + 6 FADH2 [mitochondria] + 10 H+ [mitochondria] + 10 NADH [mitochondria] | several | - | - | -
HMR_3170No1: (No1) | 6.82501e-06 prot_P49748 [extracellular] + pmet_HMR_3170 [mitochondria] => (2E)-heneicosenoyl-CoA [mitochondria] + FADH2 [mitochondria] | several | - | - | -
HMR_3174No1: (No1) | 6.82501e-06 prot_P49748 [extracellular] + pmet_HMR_3174 [mitochondria] => (2E)-nonadecenoyl-CoA [mitochondria] + FADH2 [mitochondria] | several | - | - | -
HMR_3178No1: (No1) | 6.82501e-06 prot_P49748 [extracellular] + pmet_HMR_3178 [mitochondria] => (2E)-heptadecenoyl-CoA [mitochondria] + FADH2 [mitochondria] | several | - | - | -
HMR_3182No1: (No1) | 6.82501e-06 prot_P49748 [extracellular] + pmet_HMR_3182 [mitochondria] => (2E)-pentadecenoyl-CoA [mitochondria] + FADH2 [mitochondria] | several | - | - | -
HMR_3186No1: (No1) | 6.82501e-06 prot_P49748 [extracellular] + pmet_HMR_3186 [mitochondria] => (2E)-tridecenoyl-CoA [mitochondria] + FADH2 [mitochondria] | several | - | - | -
HMR_3240No1: (No1) | 6.82501e-06 prot_P49748 [extracellular] + pmet_HMR_3240 [mitochondria] => FADH2 [mitochondria] + trans,cis-2,13-eicosadienoyl-CoA [mitochondria] | several | - | - | -
HMR_3244No1: (No1) | 6.82501e-06 prot_P49748 [extracellular] + pmet_HMR_3244 [mitochondria] => FADH2 [mitochondria] + trans,cis-octadeca-2,11-dienoyl-CoA [mitochondria] | several | - | - | -
HMR_3250No1: (No1) | 6.82501e-06 prot_P49748 [extracellular] + pmet_HMR_3250 [mitochondria] => FADH2 [mitochondria] + trans,cis-hexadeca-2,9-dienoyl-CoA [mitochondria] | several | - | - | -
HMR_3258No1: (No1) | 6.82501e-06 prot_P49748 [extracellular] + pmet_HMR_3258 [mitochondria] => FADH2 [mitochondria] + trans,cis-myristo-2,7-dienoyl-CoA [mitochondria] | several | - | - | -
HMR_3218No1: (No1) | 6.82501e-06 prot_P49748 [extracellular] + pmet_HMR_3218 [mitochondria] => FADH2 [mitochondria] + trans,cis-2,13-docosadienoyl-CoA [mitochondria] | several | - | - | -
HMR_3222No1: (No1) | 6.82501e-06 prot_P49748 [extracellular] + pmet_HMR_3222 [mitochondria] => FADH2 [mitochondria] + trans,cis-2,11-eicosadienoyl-CoA [mitochondria] | several | - | - | -
HMR_3226No1: (No1) | 6.82501e-06 prot_P49748 [extracellular] + pmet_HMR_3226 [mitochondria] => FADH2 [mitochondria] + trans,cis-octadeca-2,9-dienoyl-CoA [mitochondria] | several | - | - | -
HMR_3230No1: (No1) | 6.82501e-06 prot_P49748 [extracellular] + pmet_HMR_3230 [mitochondria] => FADH2 [mitochondria] + trans,cis-hexadeca-2,7-dienoyl-CoA [mitochondria] | several | - | - | -
HMR_3234No1: (No1) | 6.82501e-06 prot_P49748 [extracellular] + pmet_HMR_3234 [mitochondria] => FADH2 [mitochondria] + trans,cis-myristo-2,5-dienoyl-CoA [mitochondria] | several | - | - | -
HMR_3275No1: (No1) | 6.82501e-06 prot_P49748 [extracellular] + pmet_HMR_3275 [mitochondria] => FADH2 [mitochondria] + trans,cis,cis-2,9,12-octadecatrienoyl-CoA [mitochondria] | several | - | - | -
HMR_3280No1: (No1) | 6.82501e-06 prot_P49748 [extracellular] + pmet_HMR_3280 [mitochondria] => FADH2 [mitochondria] + trans,cis,cis-2,7,10-hexadecatrienoyl-CoA [mitochondria] | several | - | - | -
draw_prot_P49753 | 53.2181 prot_pool [peroxisome] => prot_P49753 [extracellular] | several | - | ACOT2 | -
HMR_0249No2: (No2) | pmet_HMR_0249 [cytosol] + 0.0146199 prot_P49753 [extracellular] => ATP [cytosol] + CoA [cytosol] + stearate [cytosol] | several | - | - | -
HMR_2957No2: (No2) | 0.0146199 prot_P49753 [extracellular] + pmet_HMR_2957 [endoplasmic reticulum] => ATP [endoplasmic reticulum] + CoA [endoplasmic reticulum] + stearate [endoplasmic reticulum] | several | - | - | -
HMR_0709No2: (No2) | 0.00750751 prot_P49753 [extracellular] + pmet_HMR_0709 [peroxisome] => CoA [peroxisome] + palmitate [peroxisome] | several | - | - | -
HMR_1065No7: (No7) | 8.41751e-07 prot_P49753 [extracellular] + pmet_HMR_1065 [cytosol] => 9,10-epoxy-(6Z,12Z)-octadecadienoic acid [cytosol] + acetyl-CoA [cytosol] + AMP [cytosol] + H2O2 [cytosol] + NADH [cytosol] + PPi [cytosol] | several | - | - | -
HMR_1067No7: (No7) | 8.41751e-07 prot_P49753 [extracellular] + pmet_HMR_1067 [cytosol] => 5,6-epoxy-(8Z)-tetradecenoic acid [cytosol] + acetyl-CoA [cytosol] + AMP [cytosol] + H2O2 [cytosol] + NADH [cytosol] + PPi [cytosol] | several | - | - | -
HMR_1068No7: (No7) | 8.41751e-07 prot_P49753 [extracellular] + pmet_HMR_1068 [cytosol] => 12,13-epoxy-(6Z,9Z)-octadecadienoic acid [cytosol] + acetyl-CoA [cytosol] + AMP [cytosol] + H2O2 [cytosol] + NADH [cytosol] + PPi [cytosol] | several | - | - | -
HMR_1070No7: (No7) | 8.41751e-07 prot_P49753 [extracellular] + pmet_HMR_1070 [cytosol] => 8,9-epoxy-(5Z)-tetradecenoic acid [cytosol] + acetyl-CoA [cytosol] + AMP [cytosol] + H2O2 [cytosol] + NADH [cytosol] + PPi [cytosol] | several | - | - | -
HMR_3015No2: (No2) | 8.41751e-07 prot_P49753 [extracellular] + pmet_HMR_3015 [peroxisome] => arachidonate [peroxisome] + CoA [peroxisome] | several | - | - | -
HMR_1170No2: (No2) | 8.41751e-07 prot_P49753 [extracellular] + pmet_HMR_1170 [mitochondria] => 3-oxo-10(R)-hydroxy-octadeca-(6E,8E,12Z)-trienoate [mitochondria] + CoA [mitochondria] | several | - | - | -
HMR_1171No2: (No2) | 8.41751e-07 prot_P49753 [extracellular] + pmet_HMR_1171 [peroxisome] => 3-oxo-10(R)-hydroxy-octadeca-(6E,8E,12Z)-trienoate [peroxisome] + CoA [peroxisome] | several | - | - | -
HMR_1212No2: (No2) | 8.41751e-07 prot_P49753 [extracellular] + pmet_HMR_1212 [mitochondria] => 3-oxo-10(S)-hydroxy-octadeca-(6E,8E,12Z)-trienoate [mitochondria] + CoA [mitochondria] | several | - | - | -
HMR_1213No2: (No2) | 8.41751e-07 prot_P49753 [extracellular] + pmet_HMR_1213 [peroxisome] => 3-oxo-10(S)-hydroxy-octadeca-(6E,8E,12Z)-trienoate [peroxisome] + CoA [peroxisome] | several | - | - | -
HMR_1261No2: (No2) | 8.41751e-07 prot_P49753 [extracellular] + pmet_HMR_1261 [mitochondria] => CoA [mitochondria] + omega-carboxy-trinor-LTB4 [mitochondria] | several | - | - | -
HMR_1262No2: (No2) | 8.41751e-07 prot_P49753 [extracellular] + pmet_HMR_1262 [peroxisome] => CoA [peroxisome] + omega-carboxy-trinor-LTB4 [peroxisome] | several | - | - | -
HMR_1278No2: (No2) | 8.41751e-07 prot_P49753 [extracellular] + pmet_HMR_1278 [mitochondria] => 3(S),10(R)-OH-octadeca-6-trans-4,12-cis-trienoate [mitochondria] + CoA [mitochondria] | several | - | - | -
HMR_1279No2: (No2) | 8.41751e-07 prot_P49753 [extracellular] + pmet_HMR_1279 [peroxisome] => 3(S),10(R)-OH-octadeca-6-trans-4,12-cis-trienoate [peroxisome] + CoA [peroxisome] | several | - | - | -
HMR_1295No2: (No2) | 8.41751e-07 prot_P49753 [extracellular] + pmet_HMR_1295 [peroxisome] => H2O [peroxisome] + omega-COOH-dinor-LTE4-CoA [peroxisome] | several | - | - | -
HMR_1304No2: (No2) | 8.41751e-07 prot_P49753 [extracellular] + pmet_HMR_1304 [peroxisome] => (13E)-tetranor-16-carboxy-LTE4 [peroxisome] + CoA [peroxisome] | several | - | - | -
HMR_0154No2: (No2) | 8.41751e-07 prot_P49753 [extracellular] + pmet_HMR_0154 [cytosol] => CoA [cytosol] + propanoate [cytosol] | several | - | - | -
HMR_0189No2: (No2) | 2.74213e-05 prot_P49753 [extracellular] + pmet_HMR_0189 [cytosol] => CoA [cytosol] + lauric acid [cytosol] | several | - | - | -
HMR_0193No2: (No2) | 8.41751e-07 prot_P49753 [extracellular] + pmet_HMR_0193 [cytosol] => CoA [cytosol] + tridecylic acid [cytosol] | several | - | - | -
HMR_0197No2: (No2) | 8.41751e-07 prot_P49753 [extracellular] + pmet_HMR_0197 [cytosol] => CoA [cytosol] + myristic acid [cytosol] | several | - | - | -
HMR_0201No2: (No2) | 8.41751e-07 prot_P49753 [extracellular] + pmet_HMR_0201 [cytosol] => (9E)-tetradecenoic acid [cytosol] + CoA [cytosol] | several | - | - | -
HMR_0206No2: (No2) | 8.41751e-07 prot_P49753 [extracellular] + pmet_HMR_0206 [cytosol] => (7Z)-tetradecenoic acid [cytosol] + CoA [cytosol] | several | - | - | -
HMR_0210No2: (No2) | 8.41751e-07 prot_P49753 [extracellular] + pmet_HMR_0210 [cytosol] => CoA [cytosol] + physeteric acid [cytosol] | several | - | - | -
HMR_0214No2: (No2) | 8.41751e-07 prot_P49753 [extracellular] + pmet_HMR_0214 [cytosol] => CoA [cytosol] + pentadecylic acid [cytosol] | several | - | - | -
HMR_0223No2: (No2) | 0.00750751 prot_P49753 [extracellular] + pmet_HMR_0223 [cytosol] => CoA [cytosol] + palmitate [cytosol] | several | - | - | -
HMR_0230No2: (No2) | 8.41751e-07 prot_P49753 [extracellular] + pmet_HMR_0230 [cytosol] => CoA [cytosol] + palmitolate [cytosol] | several | - | - | -
HMR_0234No2: (No2) | 8.41751e-07 prot_P49753 [extracellular] + pmet_HMR_0234 [cytosol] => 7-palmitoleic acid [cytosol] + CoA [cytosol] | several | - | - | -
HMR_0238No2: (No2) | 8.41751e-07 prot_P49753 [extracellular] + pmet_HMR_0238 [cytosol] => CoA [cytosol] + margaric acid [cytosol] | several | - | - | -
HMR_0242No2: (No2) | 8.41751e-07 prot_P49753 [extracellular] + pmet_HMR_0242 [cytosol] => (10Z)-heptadecenoic acid [cytosol] + CoA [cytosol] | several | - | - | -
HMR_0246No2: (No2) | 8.41751e-07 prot_P49753 [extracellular] + pmet_HMR_0246 [cytosol] => 9-heptadecylenic acid [cytosol] + CoA [cytosol] | several | - | - | -
HMR_0250No2: (No2) | 0.0146199 prot_P49753 [extracellular] + pmet_HMR_0250 [cytosol] => CoA [cytosol] + stearate [cytosol] | several | - | - | -
HMR_0256No2: (No2) | 8.41751e-07 prot_P49753 [extracellular] + pmet_HMR_0256 [cytosol] => (13Z)-octadecenoic acid [cytosol] + CoA [cytosol] | several | - | - | -
HMR_0260No2: (No2) | 8.41751e-07 prot_P49753 [extracellular] + pmet_HMR_0260 [cytosol] => cis-vaccenic acid [cytosol] + CoA [cytosol] | several | - | - | -
HMR_0264No2: (No2) | 8.41751e-07 prot_P49753 [extracellular] + pmet_HMR_0264 [cytosol] => CoA [cytosol] + oleate [cytosol] | several | - | - | -
HMR_0268No2: (No2) | 8.41751e-07 prot_P49753 [extracellular] + pmet_HMR_0268 [cytosol] => CoA [cytosol] + elaidate [cytosol] | several | - | - | -
HMR_0272No2: (No2) | 8.41751e-07 prot_P49753 [extracellular] + pmet_HMR_0272 [cytosol] => (7Z)-octadecenoic acid [cytosol] + CoA [cytosol] | several | - | - | -
HMR_0276No2: (No2) | 8.41751e-07 prot_P49753 [extracellular] + pmet_HMR_0276 [cytosol] => (6Z,9Z)-octadecadienoic acid [cytosol] + CoA [cytosol] | several | - | - | -
HMR_0280No2: (No2) | 8.41751e-07 prot_P49753 [extracellular] + pmet_HMR_0280 [cytosol] => CoA [cytosol] + nonadecylic acid [cytosol] | several | - | - | -
HMR_0284No2: (No2) | 8.41751e-07 prot_P49753 [extracellular] + pmet_HMR_0284 [cytosol] => CoA [cytosol] + eicosanoate [cytosol] | several | - | - | -
HMR_0290No2: (No2) | 8.41751e-07 prot_P49753 [extracellular] + pmet_HMR_0290 [cytosol] => (13Z)-eicosenoic acid [cytosol] + CoA [cytosol] | several | - | - | -
HMR_0294No2: (No2) | 8.41751e-07 prot_P49753 [extracellular] + pmet_HMR_0294 [cytosol] => cis-gondoic acid [cytosol] + CoA [cytosol] | several | - | - | -
HMR_0298No2: (No2) | 8.41751e-07 prot_P49753 [extracellular] + pmet_HMR_0298 [cytosol] => 9-eicosenoic acid [cytosol] + CoA [cytosol] | several | - | - | -
HMR_0302No2: (No2) | 8.41751e-07 prot_P49753 [extracellular] + pmet_HMR_0302 [cytosol] => 8,11-eicosadienoic acid [cytosol] + CoA [cytosol] | several | - | - | -
HMR_0306No2: (No2) | 8.41751e-07 prot_P49753 [extracellular] + pmet_HMR_0306 [cytosol] => CoA [cytosol] + mead acid [cytosol] | several | - | - | -
HMR_0310No2: (No2) | 8.41751e-07 prot_P49753 [extracellular] + pmet_HMR_0310 [cytosol] => CoA [cytosol] + henicosanoic acid [cytosol] | several | - | - | -
HMR_0314No2: (No2) | 8.41751e-07 prot_P49753 [extracellular] + pmet_HMR_0314 [cytosol] => behenic acid [cytosol] + CoA [cytosol] | several | - | - | -
HMR_0320No2: (No2) | 8.41751e-07 prot_P49753 [extracellular] + pmet_HMR_0320 [cytosol] => cis-erucic acid [cytosol] + CoA [cytosol] | several | - | - | -
HMR_0324No2: (No2) | 8.41751e-07 prot_P49753 [extracellular] + pmet_HMR_0324 [cytosol] => cis-cetoleic acid [cytosol] + CoA [cytosol] | several | - | - | -
draw_prot_P49759 | 57.2901 prot_pool [peroxisome] => prot_P49759 [extracellular] | several | - | CLK1 | -
HMR_7617No3: (No3) | pmet_HMR_7617 [cytosol] + 5.29101e-05 prot_P49759 [extracellular] => tyrosine-phosphate [cytosol] + ADP [cytosol] | several | - | - | -
HMR_9577No9: (No9) | 5.29101e-05 prot_P49759 [extracellular] + pmet_HMR_9577 [cytosol] => ADP [cytosol] + phosphoprotein [cytosol] | several | - | - | -
draw_prot_P49760 | 60.0897 prot_pool [peroxisome] => prot_P49760 [extracellular] | several | - | CLK2 [unknown_405] | -
HMR_7617No54: (No54) | pmet_HMR_7617 [cytosol] + 5.29101e-05 prot_P49760 [extracellular] => tyrosine-phosphate [cytosol] + ADP [cytosol] | several | - | - | -
HMR_9577No236: (No236) | 5.29101e-05 prot_P49760 [extracellular] + pmet_HMR_9577 [cytosol] => ADP [cytosol] + phosphoprotein [cytosol] | several | - | - | -
draw_prot_P49761 | 73.5145 prot_pool [peroxisome] => prot_P49761 [extracellular] | several | - | CLK3 [unknown_406] | -
HMR_7617No55: (No55) | pmet_HMR_7617 [cytosol] + 5.29101e-05 prot_P49761 [extracellular] => tyrosine-phosphate [cytosol] + ADP [cytosol] | several | - | - | -
HMR_9577No242: (No242) | 5.29101e-05 prot_P49761 [extracellular] + pmet_HMR_9577 [cytosol] => ADP [cytosol] + phosphoprotein [cytosol] | several | - | - | -